Pentose and glucuronate interconversions in Schaalia cardiffensis F0333
Subsystem of 888050.3 (emmamglass/ProbioticsAndWomensHealth), a genome-scale metabolic model of Schaalia cardiffensis F0333. It holds 6 reactions and 5 genes.
The model file names no subsystems; reactions are grouped by the subsystem or pathway that their identifiers have in BiGG, VMH, KEGG or MetaCyc, so a group may be only a fragment of its pathway.
Gene identifiers with a prefix, such as lpav:PLANPX_0768, appear to be sequence matches in KEGG and can belong to other species.

1. 2-Dehydro-3-Deoxy-D-Pentonate Glycolaldehyde-Lyase (Pyruvate-Forming), EC 4.1.2.28
   2-Dehydro-3-deoxy-D-xylonate <-> Glycolaldehyde + Pyruvate  (cytosol)
   Genes: lpav:PLANPX_0768

2. Atp:L-Xylulose 1-Phosphotransferase, EC 2.7.1.5
   L-Lyxulose + ATP <-> L-Xylulose 1-phosphate + ADP + H+  (cytosol)
   Genes: soo:FBF35_02235

3. ATP:D-ribulose 5-phosphotransferase, EC 2.7.1.16
   alpha-D-Ribulose + ATP <-> ADP + H+ + D-Ribulose5-phosphate  (cytosol)
   Genes: lpl:lp_3556

4. ATP:L-ribulose 5-phosphotransferase, EC 2.7.1.16
   L-Ribulose + ATP <-> L-ribulose-5-phosphate + ADP + H+  (cytosol)
   Genes: lpl:lp_3556

5. GALU, EC 2.7.7.9
   UTP + Glucose-1-phosphate <-> PPi + UDP-glucose  (cytosol)
   Genes: amy:ADJ76_00260

6. Xylulokinase, EC 2.7.1.17
   D-Lyxulose + ATP <-> ADP + H+ + D-Xylulose5-phosphate  (cytosol)
   Genes: ttr:Tter_0411